One subsystem of Bifidobacterium longum infantis ATCC 15697 (SysBioengLab/iLR578), a genome-scale metabolic model of Bifidobacterium longum subsp. infantis: 117 reactions and 54 genes.

1. S-Propane-1,2-diol facilitated transport
   (S)-propane-1,2-diol [extracellular space] <=> (S)-propane-1,2-diol [cytosol]

2. 4-aminobenzoic acid transport via proton symport
   4-Aminobenzoate [extracellular space] + H+ [extracellular space] => 4-Aminobenzoate [cytosol] + H+ [cytosol]

3. Acetaldehyde Reversible Transport
   acetaldehyde [extracellular space] <=> acetaldehyde [cytosol]

4. N-acetylneuraminic acid uptake via ABC transporter
   N-acetylneuraminate [extracellular space] + ATP [cytosol] + H2O [cytosol] => N-acetylneuraminate [cytosol] + ADP [cytosol] + H+ [cytosol] + phosphate [cytosol]

5. Acetate Reversible Transport via Proton Symport, EC 2.7.8.7
   acetate [extracellular space] + H+ [extracellular space] <=> acetate [cytosol] + H+ [cytosol]

6. adenine transport in via proton symport, reversible
   Adenine [extracellular space] + H+ [extracellular space] <=> Adenine [cytosol] + H+ [cytosol]

7. L-alanyl-L-aspartate transport via ABC system
   L-alanyl-L-aspartate [extracellular space] + ATP [cytosol] + H2O [cytosol] => ADP [cytosol] + L-alanyl-L-aspartate [cytosol] + H+ [cytosol] + phosphate [cytosol]
   Genes: Blon_1480 or Blon_2008 or Blon_2420 or (Blon_0053 and Blon_0055 and Blon_0056) or Blon_0832 or Blon_0872

8. L-alanyl-L-glutamine transport via ABC system
   L-alanyl-L-glutamine [extracellular space] + ATP [cytosol] + H2O [cytosol] => ADP [cytosol] + L-alanyl-L-glutamine [cytosol] + H+ [cytosol] + phosphate [cytosol]
   Genes: Blon_1480 or Blon_2008 or Blon_2420 or (Blon_0053 and Blon_0055 and Blon_0056) or Blon_0832 or Blon_0872

9. L-alanyl-L-glutamate transport via ABC system
   L-alanyl-L-glutamate [extracellular space] + ATP [cytosol] + H2O [cytosol] => ADP [cytosol] + L-alanyl-L-glutamate [cytosol] + H+ [cytosol] + phosphate [cytosol]
   Genes: Blon_1480 or Blon_2008 or Blon_2420 or (Blon_0053 and Blon_0055 and Blon_0056) or Blon_0832 or Blon_0872

10. L-alanylglycine transport via ABC system
   L-alanylglycine [extracellular space] + ATP [cytosol] + H2O [cytosol] => ADP [cytosol] + L-alanylglycine [cytosol] + H+ [cytosol] + phosphate [cytosol]
   Genes: Blon_1480 or Blon_2008 or Blon_2420 or (Blon_0053 and Blon_0055 and Blon_0056) or Blon_0832 or Blon_0872

11. L-alanyl-L-histidine transport via ABC system
   L-alanyl-L-histidine [extracellular space] + ATP [cytosol] + H2O [cytosol] => ADP [cytosol] + L-alanyl-L-histidine [cytosol] + H+ [cytosol] + phosphate [cytosol]
   Genes: Blon_1480 or Blon_2008 or Blon_2420 or (Blon_0053 and Blon_0055 and Blon_0056) or Blon_0832 or Blon_0872

12. L-alanyl-L-leucine transport via ABC system
   L-alanyl-L-leucine [extracellular space] + ATP [cytosol] + H2O [cytosol] => ADP [cytosol] + L-alanyl-L-leucine [cytosol] + H+ [cytosol] + phosphate [cytosol]
   Genes: Blon_1480 or Blon_2008 or Blon_2420 or (Blon_0053 and Blon_0055 and Blon_0056) or Blon_0832 or Blon_0872

13. L-alanyl-L-threonine transport via ABC system
   L-alanyl-L-threonine [extracellular space] + ATP [cytosol] + H2O [cytosol] => ADP [cytosol] + L-alanyl-L-threonine [cytosol] + H+ [cytosol] + phosphate [cytosol]
   Genes: Blon_1480 or Blon_2008 or Blon_2420 or (Blon_0053 and Blon_0055 and Blon_0056) or Blon_0832 or Blon_0872

14. L-Alanine Reversible Transport via Proton Symport
   L-alanine [extracellular space] + H+ [extracellular space] <=> L-alanine [cytosol] + H+ [cytosol]

15. arbutin transport via PEP:Pyr PTS
   Arbutin [extracellular space] + Phosphoenolpyruvate [cytosol] => Arbutin 6-phosphate [cytosol] + pyruvate [cytosol]
   Genes: Blon_0178 and Blon_2183

16. L-arganine reversible transport via proton symport
   L-argininium(1+) [extracellular space] + H+ [extracellular space] <=> L-argininium(1+) [cytosol] + H+ [cytosol]

17. L-asparagine reversible transport via proton symport
   L-asparagine [extracellular space] + H+ [extracellular space] <=> L-asparagine [cytosol] + H+ [cytosol]

18. L-aspartate reversible transport via proton symport
   L-aspartate(1-) [extracellular space] + H+ [extracellular space] <=> L-aspartate(1-) [cytosol] + H+ [cytosol]

19. Biotin transport via ABC system
   ATP [cytosol] + Biotin [extracellular space] + H2O [cytosol] => ADP [cytosol] + Biotin [cytosol] + H+ [cytosol] + phosphate [cytosol]
   Genes: Blon_0134

20. calcium transport via ABC system, EC 3.6.3.8
   ATP [cytosol] + calcium(2+) [extracellular space] + H2O [cytosol] => ADP [cytosol] + calcium(2+) [cytosol] + H+ [cytosol] + phosphate [cytosol]

21. cadmium transport out via ABC system, EC 3.6.3.3, 3.6.3.46
   ATP [cytosol] + Cadmium [cytosol] + H2O [cytosol] => ADP [cytosol] + Cadmium [extracellular space] + H+ [cytosol] + phosphate [cytosol]
   Genes: Blon_1851 or Blon_1852 or Blon_0251

22. L-cysteinylglycine transport via ABC system
   ATP [cytosol] + L-cysteinylglycine [extracellular space] + H2O [cytosol] => ADP [cytosol] + L-cysteinylglycine [cytosol] + H+ [cytosol] + phosphate [cytosol]
   Genes: Blon_1480 or Blon_2008 or Blon_2420 or (Blon_0053 and Blon_0055 and Blon_0056) or Blon_0832 or Blon_0872

23. Chitobiose transport via ABC system
   ATP [cytosol] + N,N-diacetylchitobiose [extracellular space] + H2O [cytosol] => ADP [cytosol] + N,N-diacetylchitobiose [cytosol] + H+ [cytosol] + phosphate [cytosol]

24. CO2 Transporter via Diffusion
   CO2 [extracellular space] <=> CO2 [cytosol]

25. cobalt transport in/out via permease (no H+)
   Co2+ [cytosol] <=> Co2+ [extracellular space]
   Genes: Blon_1010

26. L-cysteine reversible transport via proton symport, EC 2.5.1.47, 2.5.1.65
   L-cysteine [extracellular space] + H+ [extracellular space] <=> L-cysteine [cytosol] + H+ [cytosol]

27. Dextrin uptake via ABC transporter
   ATP [cytosol] + Dextrin [extracellular space] + H2O [cytosol] => ADP [cytosol] + Dextrin [cytosol] + H+ [cytosol] + phosphate [cytosol]

28. Ethanol Reversible Transport
   ethanol [extracellular space] <=> ethanol [cytosol]

29. iron (II) transport via ABC system
   ATP [cytosol] + Fe2+ [extracellular space] + H2O [cytosol] => ADP [cytosol] + Fe2+ [cytosol] + H+ [cytosol] + phosphate [cytosol]
   Genes: Blon_1648

30. iron (III) transport via ABC system, EC 3.6.3.30
   ATP [cytosol] + Fe3+ [extracellular space] + H2O [cytosol] => ADP [cytosol] + Fe3+ [cytosol] + H+ [cytosol] + phosphate [cytosol]

31. Folate secretion
   Folate [cytosol] => Folate [extracellular space]

32. formate transport in via proton symport
   Formate [extracellular space] + H+ [extracellular space] <=> Formate [cytosol] + H+ [cytosol]

33. D-fructose transport in via proton symport reversible
   D-Fructose [extracellular space] + H+ [extracellular space] <=> D-Fructose [cytosol] + H+ [cytosol]

34. L-fucose transport via proton symport (2 per proton)
   2 L-fucose [extracellular space] + H+ [extracellular space] <=> 2 L-fucose [cytosol] + H+ [cytosol]

35. D-galactose transport via ABC system, EC 5.3.1.9
   ATP [cytosol] + D-Galactose [extracellular space] + H2O [cytosol] => ADP [cytosol] + D-Galactose [cytosol] + H+ [cytosol] + phosphate [cytosol]

36. Glycoaldehydye reversible transport
   glycolaldehyde [extracellular space] <=> glycolaldehyde [cytosol]

37. glucuronate transport in via proton symport
   D-glucuronate [extracellular space] + H+ [extracellular space] <=> D-glucuronate [cytosol] + H+ [cytosol]

38. L-glutamine reversible transport via proton symport
   L-glutamine [extracellular space] + H+ [extracellular space] <=> L-glutamine [cytosol] + H+ [cytosol]

39. L-glutamate transport via proton symport, reversible
   L-glutamate(1-) [extracellular space] + H+ [extracellular space] <=> L-glutamate(1-) [cytosol] + H+ [cytosol]

40. Glycyl-L-asparagine transport via ABC system
   ATP [cytosol] + Glycyl-L-asparagine [extracellular space] + H2O [cytosol] => ADP [cytosol] + Glycyl-L-asparagine [cytosol] + H+ [cytosol] + phosphate [cytosol]
   Genes: Blon_1480 or Blon_2008 or Blon_2420 or (Blon_0053 and Blon_0055 and Blon_0056) or Blon_0832 or Blon_0872

41. Glycyl-L-aspartate transport via ABC system
   ATP [cytosol] + Glycyl-L-aspartate [extracellular space] + H2O [cytosol] => ADP [cytosol] + Glycyl-L-aspartate [cytosol] + H+ [cytosol] + phosphate [cytosol]
   Genes: Blon_1480 or Blon_2008 or Blon_2420 or (Blon_0053 and Blon_0055 and Blon_0056) or Blon_0832 or Blon_0872

42. Gly-Cys ABC transporter
   ATP [cytosol] + Gly-Cys [extracellular space] + H2O [cytosol] => ADP [cytosol] + Gly-Cys [cytosol] + H+ [cytosol] + phosphate [cytosol]
   Genes: Blon_1480 or Blon_2008 or Blon_2420 or (Blon_0053 and Blon_0055 and Blon_0056) or Blon_0832 or Blon_0872

43. Glycyl-L-glutamine transport via ABC system
   ATP [cytosol] + Glycyl-L-glutamine [extracellular space] + H2O [cytosol] => ADP [cytosol] + Glycyl-L-glutamine [cytosol] + H+ [cytosol] + phosphate [cytosol]
   Genes: Blon_1480 or Blon_2008 or Blon_2420 or (Blon_0053 and Blon_0055 and Blon_0056) or Blon_0832 or Blon_0872

44. Glycyl-L-glutamate transport via ABC system
   ATP [cytosol] + Glycyl-L-glutamate [extracellular space] + H2O [cytosol] => ADP [cytosol] + Glycyl-L-glutamate [cytosol] + H+ [cytosol] + phosphate [cytosol]
   Genes: Blon_1480 or Blon_2008 or Blon_2420 or (Blon_0053 and Blon_0055 and Blon_0056) or Blon_0832 or Blon_0872

45. Transport of Glycylleucine by the Apical Pept1 Amino Acid Transporters
   Glycylleucine [extracellular space] + H+ [extracellular space] => Glycylleucine [cytosol] + H+ [cytosol]
   Genes: Blon_1480 or Blon_2008 or Blon_2420 or (Blon_0053 and Blon_0055 and Blon_0056) or Blon_0832 or Blon_0872

46. Glycyl-L-methionine transport via ABC system
   ATP [cytosol] + Glycyl-L-methionine [extracellular space] + H2O [cytosol] => ADP [cytosol] + Glycyl-L-methionine [cytosol] + H+ [cytosol] + phosphate [cytosol]
   Genes: Blon_1480 or Blon_2008 or Blon_2420 or (Blon_0053 and Blon_0055 and Blon_0056) or Blon_0832 or Blon_0872

47. Glycyl-L-phenylalanine transport via ABC system
   ATP [cytosol] + Glycylphenylalanine [extracellular space] + H2O [cytosol] => ADP [cytosol] + Glycylphenylalanine [cytosol] + H+ [cytosol] + phosphate [cytosol]
   Genes: Blon_1480 or Blon_2008 or Blon_2420 or (Blon_0053 and Blon_0055 and Blon_0056) or Blon_0832 or Blon_0872

48. Glycyl-L-proline transport via ABC system
   ATP [cytosol] + Glycylproline [extracellular space] + H2O [cytosol] => ADP [cytosol] + Glycylproline [cytosol] + H+ [cytosol] + phosphate [cytosol]
   Genes: Blon_1480 or Blon_2008 or Blon_2420 or (Blon_0053 and Blon_0055 and Blon_0056) or Blon_0832 or Blon_0872

49. Glycyl-L-tyrosine transport via ABC system
   ATP [cytosol] + Glycyl-L-tyrosine [extracellular space] + H2O [cytosol] => ADP [cytosol] + Glycyl-L-tyrosine [cytosol] + H+ [cytosol] + phosphate [cytosol]
   Genes: Blon_1480 or Blon_2008 or Blon_2420 or (Blon_0053 and Blon_0055 and Blon_0056) or Blon_0832 or Blon_0872

50. Glycine Reversible Transport via Proton Symport
   Glycine [extracellular space] + H+ [extracellular space] <=> Glycine [cytosol] + H+ [cytosol]

51. H2O Transport via Diffusion
   H2O [extracellular space] <=> H2O [cytosol]

52. Mercury (Hg+2) ABC transporter
   ATP [cytosol] + H2O [cytosol] + Hg2+ [cytosol] => ADP [cytosol] + H+ [cytosol] + Hg2+ [extracellular space] + phosphate [cytosol]
   Genes: Blon_1851 or Blon_0251

53. L-histidine reversible transport via proton symport, EC 2.7.1.1, 2.7.1.4
   H+ [extracellular space] + L-histidine [extracellular space] <=> H+ [cytosol] + L-histidine [cytosol]

54. H+/K+ Gastric/Non-Gastric P-ATPase And ABC ATPase, EC 3.6.3.10, 3.6.3.12
   ATP [cytosol] + H2O [cytosol] + potassium [extracellular space] => ADP [cytosol] + H+ [extracellular space] + potassium [cytosol] + phosphate [cytosol]

55. L-isoleucine reversible transport via proton symport
   H+ [extracellular space] + L-isoleucine [extracellular space] <=> H+ [cytosol] + L-isoleucine [cytosol]
   Genes: Blon_1094

56. Inulin import through ABC transport system
   ATP [cytosol] + H2O [cytosol] + Chicory inulin, 30 monosaccharide units (29 fru, 1 glc) on average [extracellular space] => ADP [cytosol] + H+ [cytosol] + Chicory inulin, 30 monosaccharide units (29 fru, 1 glc) on average [cytosol] + phosphate [cytosol]

57. L-leucine reversible transport via proton symport
   H+ [extracellular space] + L-leucine [extracellular space] <=> H+ [cytosol] + L-leucine [cytosol]
   Genes: Blon_1094

58. L-lysine reversible transport via proton symport
   H+ [extracellular space] + L-lysinium(1+) [extracellular space] <=> H+ [cytosol] + L-lysinium(1+) [cytosol]

59. L-Lactate Reversible Transport via Proton Symport, EC 1.1.1.86
   H+ [extracellular space] + (S)-lactate [extracellular space] <=> H+ [cytosol] + (S)-lactate [cytosol]

60. maltohexaose transport via ABC system, EC 3.6.3.19
   ATP [cytosol] + H2O [cytosol] + Maltohexaose [extracellular space] => ADP [cytosol] + H+ [cytosol] + Maltohexaose [cytosol] + phosphate [cytosol]
   Genes: Blon_2475

61. Maltotriose transport via ABC system, EC 3.6.3.19
   ATP [cytosol] + H2O [cytosol] + maltotriose [extracellular space] => ADP [cytosol] + H+ [cytosol] + maltotriose [cytosol] + phosphate [cytosol]
   Genes: Blon_2475

62. maltose transport via ABC system, EC 3.6.3.19
   ATP [cytosol] + H2O [cytosol] + Maltose [extracellular space] => ADP [cytosol] + H+ [cytosol] + Maltose [cytosol] + phosphate [cytosol]
   Genes: (Blon_2444 and Blon_2456 and Blon_2457 and Blon_2458 and Blon_0044 and Blon_0045) or (Blon_2444 and Blon_0044 and Blon_0045) or (Blon_2456 and Blon_2457 and Blon_2458) or Blon_2475

63. mannotriose transport via ABC transporter
   ATP [cytosol] + H2O [cytosol] + mannotriose (beta-1,4) [extracellular space] => ADP [cytosol] + H+ [cytosol] + mannotriose (beta-1,4) [cytosol] + phosphate [cytosol]

64. melibiose transport via ABC system (import)
   ATP [cytosol] + H2O [cytosol] + Melibiose [extracellular space] => ADP [cytosol] + H+ [cytosol] + Melibiose [cytosol] + phosphate [cytosol]

65. L-methionyl-L-alanine transport via ABC system
   ATP [cytosol] + H2O [cytosol] + L-methionyl-L-alanine [extracellular space] => ADP [cytosol] + H+ [cytosol] + L-methionyl-L-alanine [cytosol] + phosphate [cytosol]
   Genes: Blon_1480 or Blon_2008 or Blon_2420 or (Blon_0053 and Blon_0055 and Blon_0056) or Blon_0832 or Blon_0872

66. D-methionine transport via ABC system
   ATP [cytosol] + H2O [cytosol] + D-Methionine [extracellular space] => ADP [cytosol] + H+ [cytosol] + D-Methionine [cytosol] + phosphate [cytosol]
   Genes: Blon_1719 and Blon_1721

67. L-methionine S-oxide transport via ABC system
   ATP [cytosol] + H2O [cytosol] + L-Methionine Sulfoxide [extracellular space] => ADP [cytosol] + H+ [cytosol] + L-Methionine Sulfoxide [cytosol] + phosphate [cytosol]
   Genes: Blon_1719 and Blon_1721

68. L-methionine-S-oxide reductase, reversible, EC 1.8.4.13, 1.8.4.14
   L-Methionine Sulfoxide + Reduced thioredoxin <=> H2O + L-methionine + Oxidized thioredoxin  (cytosol)
   Genes: Blon_0089

69. L-methionine R-oxide transport via ABC system
   ATP [cytosol] + H2O [cytosol] + L-methionine-R-sulfoxide [extracellular space] => ADP [cytosol] + H+ [cytosol] + L-methionine-R-sulfoxide [cytosol] + phosphate [cytosol]
   Genes: Blon_1719 and Blon_1721

70. L-methionine transport via ABC system, EC 2.7.7.60
   ATP [cytosol] + H2O [cytosol] + L-methionine [extracellular space] => ADP [cytosol] + H+ [cytosol] + L-methionine [cytosol] + phosphate [cytosol]
   Genes: Blon_1719 and Blon_1721

71. manganese transport in via proton symport
   H+ [extracellular space] + Mn2+ [extracellular space] => H+ [cytosol] + Mn2+ [cytosol]
   Genes: Blon_0444

72. Transport of Thf, Extracellular
   5-Methyltetrahydrofolate [cytosol] => 5-Methyltetrahydrofolate [extracellular space]

73. Nicotinic acid transport by proton symport reversible
   H+ [cytosol] + Nicotinate [cytosol] <=> H+ [extracellular space] + Nicotinate [extracellular space]

74. Sodium Proton Antiporter (H:Na Is 1:1)
   H+ [extracellular space] + Sodium [cytosol] <=> H+ [cytosol] + Sodium [extracellular space]
   Genes: Blon_1705 or Blon_2462

75. Transport of Ammonium ion, EC 3.2.1.18
   Ammonium [extracellular space] <=> Ammonium [cytosol]
   Genes: Blon_0223

76. O2 Transport (Diffusion)
   O2 [extracellular space] <=> O2 [cytosol]

77. Oxalate secretion by diffusion
   oxalate(2-) [cytosol] => oxalate(2-) [extracellular space]

78. Lead (Pb+2) ABC transporter
   ATP [cytosol] + H2O [cytosol] + Lead [cytosol] => ADP [cytosol] + H+ [cytosol] + Lead [extracellular space] + phosphate [cytosol]
   Genes: Blon_1851 or Blon_0251

79. L-phenylalanine reversible transport via proton symport
   H+ [extracellular space] + L-phenylalanine [extracellular space] <=> H+ [cytosol] + L-phenylalanine [cytosol]
   Genes: Blon_2439

80. Transport of Orthophosphate, EC 3.2.1.18
   H+ [extracellular space] + phosphate [extracellular space] <=> H+ [cytosol] + phosphate [cytosol]
   Genes: Blon_1635

81. Pantothenate sodium symporter
   Sodium [extracellular space] + (R)-Pantothenate [extracellular space] => Sodium [cytosol] + (R)-Pantothenate [cytosol]

82. Diphosphate export via proton symport
   H+ [cytosol] + Diphosphate [cytosol] => H+ [extracellular space] + Diphosphate [extracellular space]
   Genes: Blon_1635

83. raffinose transport via ABC system (import)
   ATP [cytosol] + H2O [cytosol] + Raffinose [extracellular space] => ADP [cytosol] + H+ [cytosol] + phosphate [cytosol] + Raffinose [cytosol]

84. riboflavin transport in via proton symport reversible
   H+ [extracellular space] + Riboflavin [extracellular space] <=> H+ [cytosol] + Riboflavin [cytosol]
   Genes: Blon_0723

85. D-ribose transport via ABC system, EC 3.6.3.17
   ATP [cytosol] + H2O [cytosol] + D-ribose [extracellular space] => ADP [cytosol] + H+ [cytosol] + phosphate [cytosol] + D-ribose [cytosol]

86. L-rhamnose transport via proton symport
   H+ [extracellular space] + L-Rhamnose [extracellular space] <=> H+ [cytosol] + L-Rhamnose [cytosol]

87. salicin transport via PEP:Pyr PTS
   Phosphoenolpyruvate [cytosol] + Salicin [extracellular space] => pyruvate [cytosol] + Salicin 6-phosphate [cytosol]
   Genes: Blon_0178 and Blon_2183

88. L-serine reversible transport via proton symport
   H+ [extracellular space] + L-serine [extracellular space] <=> H+ [cytosol] + L-serine [cytosol]

89. sulfate transport in via proton symport
   H+ [extracellular space] + sulfate [extracellular space] <=> H+ [cytosol] + sulfate [cytosol]

90. stachyose transport via ABC system (import)
   ATP [cytosol] + H2O [cytosol] + Stachyose [extracellular space] => ADP [cytosol] + H+ [cytosol] + phosphate [cytosol] + Stachyose [cytosol]

91. succinate transport via proton symport
   H+ [extracellular space] + Succinate [extracellular space] <=> H+ [cytosol] + Succinate [cytosol]

92. sucrose transport in via proton symport
   H+ [extracellular space] + Sucrose [extracellular space] => H+ [cytosol] + Sucrose [cytosol]

93. Tetrahydrofolate secretion
   5,6,7,8-Tetrahydrofolate [cytosol] => 5,6,7,8-Tetrahydrofolate [extracellular space]

94. L-threonine reversible transport via proton symport
   H+ [extracellular space] + L-threonine [extracellular space] <=> H+ [cytosol] + L-threonine [cytosol]

95. trehalose  transport via ABC system
   ATP [cytosol] + H2O [cytosol] + Trehalose [extracellular space] => ADP [cytosol] + H+ [cytosol] + phosphate [cytosol] + Trehalose [cytosol]

96. L-tryptophan reversible transport via proton symport
   H+ [extracellular space] + L-tryptophan [extracellular space] <=> H+ [cytosol] + L-tryptophan [cytosol]
   Genes: Blon_2439

97. L-tyrosine reversible transport via proton symport
   H+ [extracellular space] + L-tyrosine [extracellular space] <=> H+ [cytosol] + L-tyrosine [cytosol]
   Genes: Blon_2439

98. uracil transport in via proton symport
   H+ [extracellular space] + uracil [extracellular space] => H+ [cytosol] + uracil [cytosol]

99. Urea Transport via Facilitate Diffusion
   Urea [extracellular space] <=> Urea [cytosol]

100. L-valine reversible transport via proton symport
   H+ [extracellular space] + L-valine [extracellular space] <=> H+ [cytosol] + L-valine [cytosol]
   Genes: Blon_1094

101. xanthine transport in via proton symport
   H+ [extracellular space] + Xanthine [extracellular space] <=> H+ [cytosol] + Xanthine [cytosol]
   Genes: Blon_0145 or Blon_1618

102. zinc transport via ABC system, EC 3.6.3.5
   ATP [cytosol] + H2O [cytosol] + Zinc [extracellular space] => ADP [cytosol] + H+ [cytosol] + phosphate [cytosol] + Zinc [cytosol]
   Genes: (Blon_1756 and Blon_1757 and Blon_1758) or (Blon_1757 and Blon_1758 and Blon_1963)

103. Major Facilitator(MFS) TCDB:2.A.1.14.6
   Chloride [extracellular space] <=> Chloride [cytosol]
   Genes: Blon_0124 or Blon_1710

104. lactose permease (import)
   H+ [extracellular space] + Lactose [extracellular space] => H+ [cytosol] + Lactose [cytosol]
   Genes: Blon_2331

105. TRAN_mglx
   Methylglyoxal [cytosol] => Methylglyoxal [extracellular space]

106. TRAN_lactgsh
   (R)-S-Lactoyglutathione [cytosol] => (R)-S-Lactoyglutathione [extracellular space]

107. TRAN_gsh
   Glutathione [cytosol] => Glutathione [extracellular space]

108. Urea transport via ABC system (periplasm)
   ATP [cytosol] + H2O [cytosol] + Urea [extracellular space] => ADP [cytosol] + H+ [cytosol] + phosphate [cytosol] + Urea [cytosol]
   Genes: Blon_0104 and Blon_0105 and Blon_0106 and Blon_0107 and Blon_0108 and Blon_109

109. ABC transport of Lacto-N-biose
   ATP [cytosol] + H2O [cytosol] + Lacto-N-Biose [extracellular space] => ADP [cytosol] + H+ [cytosol] + phosphate [cytosol] + Lacto-N-Biose [cytosol]
   Genes: (Blon_2177 or Blon_0883) and Blon_2475 Closed in the default model.

110. ABC transport of Galacto-N-biose
   ATP [cytosol] + H2O [cytosol] + Galacto-N-Biose [extracellular space] => ADP [cytosol] + H+ [cytosol] + phosphate [cytosol] + Galacto-N-Biose [cytosol]
   Genes: (Blon_2177 or Blon_2350 or Blon_0883) and Blon_2475

111. ABC transport of Lacto-N-tetraose
   ATP [cytosol] + H2O [cytosol] + Lacto-N-tetraose [extracellular space] => ADP [cytosol] + H+ [cytosol] + phosphate [cytosol] + Lacto-N-tetraose [cytosol]
   Genes: (Blon_2177 or Blon_2344 or Blon_2347) and Blon_2475

112. ABC transport of Lacto-N-neotetraose
   ATP [cytosol] + H2O [cytosol] + Lacto-N-neotetraose [extracellular space] => ADP [cytosol] + H+ [cytosol] + phosphate [cytosol] + Lacto-N-neotetraose [cytosol]
   Genes: (Blon_2177 or Blon_2344 or Blon_2347) and Blon_2475

113. MFS permease of 6-Sialyllactose
   ATP [cytosol] + H2O [cytosol] + 6-sialyllactose [extracellular space] => ADP [cytosol] + H+ [cytosol] + phosphate [cytosol] + 6-sialyllactose [cytosol]
   Genes: Blon_2475

114. Copper transport via ABC system, EC 3.6.3.4
   ATP [cytosol] + Cu2+ [extracellular space] + H2O [cytosol] => ADP [cytosol] + Cu2+ [cytosol] + H+ [cytosol] + phosphate [cytosol]
   Genes: Blon_1851 or Blon_1852 or Blon_0251

115. Copper export via ATPase, EC 3.6.3, 3.6.3.4
   ATP [cytosol] + Cu2+ [cytosol] + H2O [cytosol] => ADP [cytosol] + Cu2+ [extracellular space] + H+ [cytosol] + phosphate [cytosol]
   Genes: Blon_1851 or Blon_1852 or Blon_0251

116. magnesium transport via ABC system, EC 3.6.3.2
   ATP [cytosol] + H2O [cytosol] + magnesium [extracellular space] => ADP [cytosol] + H+ [cytosol] + magnesium [cytosol] + phosphate [cytosol]

117. magnesium transport in/out via permease (no H+)
   magnesium [cytosol] <=> magnesium [extracellular space]
   Genes: Blon_1010

Genes: Blon_1480, Blon_2008, Blon_2420, Blon_0053, Blon_0055, Blon_0056, Blon_0832, Blon_0872, Blon_0178, Blon_2183, Blon_0134, Blon_1851, Blon_1852, Blon_0251, Blon_1010, Blon_1648, Blon_1094, Blon_2475, Blon_2444, Blon_2456, Blon_2457, Blon_2458, Blon_0044, Blon_0045, Blon_1719, Blon_1721, Blon_0089, Blon_0444, Blon_1705, Blon_2462, Blon_0223, Blon_2439, Blon_1635, Blon_0723, Blon_0145, Blon_1618, Blon_1756, Blon_1757, Blon_1758, Blon_1963, Blon_0124, Blon_1710, Blon_2331, Blon_0104, Blon_0105, Blon_0106, Blon_0107, Blon_0108, Blon_109, Blon_2177, Blon_0883, Blon_2350, Blon_2344, Blon_2347

Subsystem: Transport, extracellular